# Secondary bile acid biosynthesis - Brucella suis bv. 2 Bs364CITA
KEGG pathway bsuc00121
Organism: Brucella suis bv. 2 Bs364CITA (Prokaryotes > Bacteria > Alphaproteobacteria > Brucella)
Projected from a reference pathway through KEGG orthologs, so not all of it need apply to this organism.
Class: Metabolism > Lipid metabolism

[Genes]
BSSP2_I1489: Choloylglycine hydrolase [K01442; EC 3.5.1.24]
BSSP2_I1644: 7-alpha-hydroxysteroid dehydrogenase [K00076; EC 1.1.1.159]
BSSP2_I1643: 7-alpha-hydroxysteroid dehydrogenase [K00076; EC 1.1.1.159]
